gluconeogenesis in Arabidopsis thaliana
Subsystem of Model Exported from COBRA Toolbox (ankueken/concordant_complexes), a genome-scale metabolic model of Arabidopsis thaliana. It holds 3 reactions and 6 genes.

reaction | equation | compartment | EC | gene rule | PMID
Mal dehydrogenase | Malate + NAD+ ⇌ Oxaloacetate + NADH | cytoplasm | 1.1.1.37 | gp_G@_FIVE__G__FOUR____THREE____THREE____THREE____ZERO__ or gp_G@_FIVE__G__FIVE____SIX____SEVEN____TWO____ZERO__ or gp_G@_TWO__G__TWO____TWO____SEVEN____EIGHT____ZERO__ or gp_G@_FIVE__G__ZERO____NINE____SIX____SIX____ZERO__ | -
PEP carboxylase | ATP + Oxaloacetate → ADP + Phosphoenolpyruvate + CO2, carbon dioxide | cytoplasm | 4.1.1.49 | gp_G@_FIVE__G__SIX____FIVE____SIX____NINE____ZERO__ or gp_G@_FOUR__G__THREE____SEVEN____EIGHT____SEVEN____ZERO__ | -
PEP carboxylase | Orthophosphate + Oxaloacetate ⇌ Phosphoenolpyruvate + Bicarbonate | cytoplasm | 4.1.1.31 | - | -

Genes: gp_G@_FIVE__G__FOUR____THREE____THREE____THREE____ZERO__, gp_G@_FIVE__G__FIVE____SIX____SEVEN____TWO____ZERO__, gp_G@_TWO__G__TWO____TWO____SEVEN____EIGHT____ZERO__, gp_G@_FIVE__G__ZERO____NINE____SIX____SIX____ZERO__, gp_G@_FIVE__G__SIX____FIVE____SIX____NINE____ZERO__, gp_G@_FOUR__G__THREE____SEVEN____EIGHT____SEVEN____ZERO__